One subsystem of BF_BR_Cellulose (itsamit/BovineGut), a genome-scale metabolic model of an organism or community that the file does not name: 25 reactions and 53 genes.
The model file names no subsystems; reactions are grouped by the subsystem or pathway that their identifiers have in BiGG, VMH, KEGG or MetaCyc, so a group may be only a fragment of its pathway.

reaction | equation | compartment | EC | gene rule | PMID
cellobiose glucohydrolase | CELB + H2O -> 2 beta-D-Glucose | c0br | 3.2.1.21 | fig|6666666.1104739.peg.1312 or fig|6666666.1104739.peg.1251 or fig|6666666.1104739.peg.1311 or fig|6666666.1104739.peg.1313 or fig|6666666.1104739.peg.1113 or fig|6666666.1104739.peg.1243 | -
Maltodextrin glucosidase (maltotriose) | H2O + Amylotriose <-> D-Glucose + Maltose | c0br | 2.4.1.8, 3.2.1.20 | fig|6666666.1104739.peg.1279 | -
Amylomaltase (maltotetraose) | Maltose + Maltotetraose <-> D-Glucose + Maltopentaose | c0br | 2.4.1.25, 2.4.1.8, 3.2.1.20 | fig|6666666.1104739.peg.1756 or fig|6666666.1104739.peg.962 | -
Amylomaltase (maltopentaose) | Maltose + Maltopentaose <-> Maltohexaose + D-Glucose | c0br | 2.4.1.25, 2.4.1.8, 3.2.1.20 | fig|6666666.1104739.peg.1756 or fig|6666666.1104739.peg.962 | -
Amylomaltase (maltotriose) | Maltose + Amylotriose <-> D-Glucose + Maltotetraose | c0br | 2.4.1.25, 2.4.1.8, 3.2.1.20 | fig|6666666.1104739.peg.962 or fig|6666666.1104739.peg.1756 | -
alpha,alpha-Trehalose glucohydrolase | H2O + TRHL <-> 2 D-Glucose | c0br | 3.2.1.28 | fig|6666666.1104739.peg.1742 | -
maltose glucohydrolase | Maltose + H2O -> 2 D-Glucose | c0br | 3.2.1.20 | fig|6666666.1104739.peg.1279 or fig|6666666.1104739.peg.1558 or fig|6666666.1104739.peg.1755 or fig|6666666.1104739.peg.1557 or fig|6666666.1104739.peg.1719 | -
Maltose alpha-D-glucosylmutase | Maltose <-> TRHL | c0br | 5.4.99.16 | fig|6666666.1104739.peg.1757 | -
cellobiose glucohydrolase | H2O + CELB -> 2 D-Glucose | c0br | 3.2.1.21, 3.2.1.74 | fig|6666666.1104739.peg.1313 or fig|6666666.1104739.peg.1113 or fig|6666666.1104739.peg.1312 or fig|6666666.1104739.peg.1311 or fig|6666666.1104739.peg.1251 | -
sucrose phosphate alpha D glucosyltransferase | Phosphate + Sucrose <-> D-Fructose + Glucose-1-phosphate | c0br | 2.4.1.7 | fig|6666666.1104739.peg.1863 | -
ATP alpha D glucose 1 phosphate adenylyltransferase | Glucose-1-phosphate + ATP <-> ADPglucose + PPi | c0br | 2.7.7.27 | (fig|6666666.1104739.peg.188) and unknown gene | -
maltose glucohydrolase | Maltose + H2O -> 2 D-Glucose | c0bf | 3.2.1.20 | fig|6666666.1032887.peg.1682 or fig|6666666.1032887.peg.2150 or fig|6666666.1032887.peg.1813 | -
Amylomaltase (maltotetraose) | Maltotetraose + Maltose <-> Maltopentaose + D-Glucose | c0bf | 2.4.1.25, 2.4.1.8, 3.2.1.20 | fig|6666666.1032887.peg.3959 or fig|6666666.1032887.peg.3877 | -
D-Glucoside glucohydrolase | D-Glucoside + H2O <-> ROH + D-Glucose | c0bf | 3.2.1.21 | fig|6666666.1032887.peg.3240 | -
Amylomaltase (maltopentaose) | Maltose + Maltopentaose <-> Maltohexaose + D-Glucose | c0bf | 2.4.1.25, 2.4.1.8, 3.2.1.20 | fig|6666666.1032887.peg.3877 or fig|6666666.1032887.peg.3959 | -
Amylomaltase (maltotriose) | Maltose + Amylotriose <-> D-Glucose + Maltotetraose | c0bf | 2.4.1.25, 2.4.1.8, 3.2.1.20 | fig|6666666.1032887.peg.3959 or fig|6666666.1032887.peg.3877 | -
Dextrin 6-alpha-D-glucanohydrolase | Starch + H2O <-> Amylose + D-Glucose | c0bf | 3.2.1.33 | fig|6666666.1032887.peg.771 or fig|6666666.1032887.peg.3731 or fig|6666666.1032887.peg.3719 or fig|6666666.1032887.peg.3880 or fig|6666666.1032887.peg.770 | -
Maltose alpha-D-glucosylmutase | Maltose <-> TRHL | c0bf | 5.4.99.16 | fig|6666666.1032887.peg.3033 | -
cellobiose glucohydrolase | CELB + H2O -> 2 beta-D-Glucose | c0bf | 3.2.1.21 | fig|6666666.1032887.peg.1048 or fig|6666666.1032887.peg.3613 or fig|6666666.1032887.peg.2885 or fig|6666666.1032887.peg.1974 or fig|6666666.1032887.peg.675 or fig|6666666.1032887.peg.2996 or fig|6666666.1032887.peg.747 or fig|6666666.1032887.peg.798 or fig|6666666.1032887.peg.3611 or fig|6666666.1032887.peg.3612 or fig|6666666.1032887.peg.673 or fig|6666666.1032887.peg.3264 or fig|6666666.1032887.peg.674 or fig|6666666.1032887.peg.3240 | -
beta-D-Glucose 1-phosphate 1,6-phosphomutase | beta-D-Glucose 1-phosphate <-> beta-D-Glucose 6-phosphate | c0bf | 5.4.2.6 | fig|6666666.1032887.peg.650 or fig|6666666.1032887.peg.650 | -
cellobiose glucohydrolase | H2O + CELB -> 2 D-Glucose | c0bf | 3.2.1.21, 3.2.1.74 | fig|6666666.1032887.peg.1048 or fig|6666666.1032887.peg.2885 or fig|6666666.1032887.peg.3613 or fig|6666666.1032887.peg.1974 or fig|6666666.1032887.peg.675 or fig|6666666.1032887.peg.2996 or fig|6666666.1032887.peg.798 or fig|6666666.1032887.peg.747 or fig|6666666.1032887.peg.3612 or fig|6666666.1032887.peg.3611 or fig|6666666.1032887.peg.673 or fig|6666666.1032887.peg.3264 or fig|6666666.1032887.peg.674 or fig|6666666.1032887.peg.3240 | -
sucrose phosphate alpha D glucosyltransferase | Phosphate + Sucrose <-> D-Fructose + Glucose-1-phosphate | c0bf | 2.4.1.7 | fig|6666666.1032887.peg.1906 | -
ATP alpha D glucose 1 phosphate adenylyltransferase | Glucose-1-phosphate + ATP <-> ADPglucose + PPi | c0bf | 2.7.7.27 | (fig|6666666.1032887.peg.61) and (fig|6666666.1032887.peg.1408 or fig|6666666.1032887.peg.62 or fig|6666666.1032887.peg.1407) | -
3 phospho D glyceroyl phosphate alpha D glucose 1 phosphate 6 phosphotransferase | H+ + Glucose-1-phosphate + 1,3-Bisphospho-D-glycerate <-> 3-Phosphoglycerate + alpha-D-glucose-1,6-biphosphate | c0bf | 2.7.1.106 | fig|6666666.1032887.peg.1574 or fig|6666666.1032887.peg.3004 or fig|6666666.1032887.peg.3911 | -
CTP alpha D glucose 1 phosphate cytidylyltransferase | CTP + Glucose-1-phosphate <-> CDP-glucose + PPi | c0bf | 2.7.7.33 | fig|6666666.1032887.peg.1853 or fig|6666666.1032887.peg.2915 | -

Genes: fig|6666666.1104739.peg.1279, fig|6666666.1104739.peg.1558, fig|6666666.1104739.peg.1755, fig|6666666.1104739.peg.1557, fig|6666666.1104739.peg.1719, fig|6666666.1104739.peg.1756, fig|6666666.1104739.peg.962, fig|6666666.1104739.peg.1757, fig|6666666.1104739.peg.188, fig|6666666.1104739.peg.1312, fig|6666666.1104739.peg.1251, fig|6666666.1104739.peg.1311, fig|6666666.1104739.peg.1313, fig|6666666.1104739.peg.1113, fig|6666666.1104739.peg.1243, fig|6666666.1104739.peg.1742, fig|6666666.1104739.peg.1863, fig|6666666.1032887.peg.1682, fig|6666666.1032887.peg.2150, fig|6666666.1032887.peg.1813, fig|6666666.1032887.peg.3959, fig|6666666.1032887.peg.3877, fig|6666666.1032887.peg.3033, fig|6666666.1032887.peg.61, fig|6666666.1032887.peg.1408, fig|6666666.1032887.peg.62, fig|6666666.1032887.peg.1407, fig|6666666.1032887.peg.3240, fig|6666666.1032887.peg.1048, fig|6666666.1032887.peg.3613, fig|6666666.1032887.peg.2885, fig|6666666.1032887.peg.1974, fig|6666666.1032887.peg.675, fig|6666666.1032887.peg.2996, fig|6666666.1032887.peg.747, fig|6666666.1032887.peg.798, fig|6666666.1032887.peg.3611, fig|6666666.1032887.peg.3612, fig|6666666.1032887.peg.673, fig|6666666.1032887.peg.3264, fig|6666666.1032887.peg.674, fig|6666666.1032887.peg.1574, fig|6666666.1032887.peg.3004, fig|6666666.1032887.peg.3911, fig|6666666.1032887.peg.650, fig|6666666.1032887.peg.1853, fig|6666666.1032887.peg.2915, fig|6666666.1032887.peg.771, fig|6666666.1032887.peg.3731, fig|6666666.1032887.peg.3719, fig|6666666.1032887.peg.3880, fig|6666666.1032887.peg.770, fig|6666666.1032887.peg.1906

Subsystem: Starch and sucrose metabolism